GCA_025147325.1 (dienerlab/2026_strain_course): fatty acid elongation -- saturated
Organism: an organism or community that the file does not name
88 reactions and 7 genes.

- H+ + NADH + (2E)-Dodecenoyl-[acp] => NAD + Dodecanoyl-ACP in the cytosol. Dodecanoyl-[acyl-carrier protein]:malonyl-CoA C-acyltransferase(decarboxylating, oxoacyl- and enoyl-reducing) (EC 2.3.1.85, 2.3.1.86), encoded by CP102262_1_558 or CP102262_1_865.
- H+ + Dodecanoyl-ACP + Malonyl-acyl-carrierprotein- => CO2 + 3-oxotetradecanoyl-acp + ACP in the cytosol. dodecanoyl-[acyl-carrier-protein]:malonyl-[acyl-carrier-protein] C-acyltransferase (decarboxylating) (EC 2.3.1.85, 2.3.1.86), encoded by CP102262_1_1100 or CP102262_1_558 or CP102262_1_775 or CP102262_1_865.
- NADP + HMA <=> H+ + NADPH + 3-oxotetradecanoyl-acp in the cytosol. (3R)-3-Hydroxytetradecanoyl-[acyl-carrier-protein]:NADP+ oxidoreductase (EC 2.3.1.85, 2.3.1.86), encoded by CP102262_1_289 or CP102262_1_558 or CP102262_1_865.
- (R)-3-Hydroxybutanoyl-[acyl-carrier protein] => H2O + But-2-enoyl-[acyl-carrier protein] in the cytosol. (3R)-3-Hydroxybutanoyl-[acyl-carrier-protein] hydro-lyase (EC 4.2.1.59), encoded by CP102262_1_1305.
- H+ + NADH + But-2-enoyl-[acyl-carrier protein] => NAD + Butyryl-ACP in the cytosol. Butyryl-[acyl-carrier protein]:malonyl-CoA C-acyltransferase(decarboxylating, oxoacyl- and enoyl-reducing) (EC 2.3.1.85, 2.3.1.86), encoded by CP102262_1_558 or CP102262_1_865.
- H+ + Butyryl-ACP + Malonyl-acyl-carrierprotein- => CO2 + 3-Oxohexanoyl-[acp] + ACP in the cytosol. butyryl-[acyl-carrier protein]:malonyl-[acyl-carrier-protein] C-acyltransferase (decarboxylating) (EC 2.3.1.85, 2.3.1.86), encoded by CP102262_1_1100 or CP102262_1_558 or CP102262_1_775 or CP102262_1_865.
- NADP + D-3-Hydroxyhexanoyl-[acp] <=> H+ + NADPH + 3-Oxohexanoyl-[acp] in the cytosol. (3R)-3-Hydroxyhexanoyl-[acyl-carrier-protein]:NADP+ oxidoreductase (EC 2.3.1.85, 2.3.1.86), encoded by CP102262_1_289 or CP102262_1_558 or CP102262_1_865.
- H+ + NADPH + But-2-enoyl-[acyl-carrier protein] => NADP + Butyryl-ACP in the cytosol. Butyryl-[acyl-carrier protein]:malonyl-CoA C-acyltransferase(decarboxylating, oxoacyl- and enoyl-reducing and thioester-hydrolysing) (EC 1.3.1.10, 1.3.1.104, 1.3.1.39), encoded by CP102262_1_1989.
- (R)-3-Hydroxyacyl-[acyl-carrier protein] <=> H2O + But-2-enoyl-[acyl-carrier protein] in the cytosol. 3-hydroxyacyl-[acyl-carrier-protein] dehydratase (n-C4:0) (EC 4.2.1.59), encoded by CP102262_1_1305.
- D-3-Hydroxyhexanoyl-[acp] <=> H2O + (2E)-Hexenoyl-[acp] in the cytosol. (3R)-3-Hydroxybutanoyl-[acyl-carrier-protein] hydro-lyase (EC 2.3.1.85, 2.3.1.86), encoded by CP102262_1_1305 or CP102262_1_558 or CP102262_1_865.
- H+ + NADH + (2E)-Hexenoyl-[acp] => NAD + Hexanoyl-ACP in the cytosol. Hexanoyl-[acyl-carrier protein]:malonyl-CoA C-acyltransferase(decarboxylating, oxoacyl- and enoyl-reducing) (EC 2.3.1.85, 2.3.1.86), encoded by CP102262_1_558 or CP102262_1_865.
- H+ + Hexanoyl-ACP + Malonyl-acyl-carrierprotein- => CO2 + 3-oxooctanoyl-acp + ACP in the cytosol. hexanoyl-[acyl-carrier protein]:malonyl-[acyl-carrier-protein] C-acyltransferase (decarboxylating) (EC 2.3.1.85, 2.3.1.86), encoded by CP102262_1_1100 or CP102262_1_558 or CP102262_1_775 or CP102262_1_865.
- NADP + (R)-3-Hydroxyoctanoyl-[acyl-carrier protein] <=> H+ + NADPH + 3-oxooctanoyl-acp in the cytosol. (3R)-3-Hydroxyoctanoyl-[acyl-carrier-protein]:NADP+ oxidoreductase (EC 2.3.1.85, 2.3.1.86), encoded by CP102262_1_289 or CP102262_1_558 or CP102262_1_865.
- H+ + NADPH + (2E)-Hexenoyl-[acp] => NADP + Hexanoyl-ACP in the cytosol. Hexanoyl-[acyl-carrier protein]:oxoacyl- and enoyl-reducing and thioester-hydrolysing) (EC 2.3.1.85, 2.3.1.86), encoded by CP102262_1_1989 or CP102262_1_558 or CP102262_1_865.
- R-3-hydroxypalmitoyl-acyl-carrierprotein- <=> H2O + (2E)-Hexadecenoyl-[acp] in the cytosol. (3R)-3-Hydroxypalmitoyl-[acyl-carrier-protein] hydro-lyase (EC 2.3.1.85, 2.3.1.86), encoded by CP102262_1_1305 or CP102262_1_558 or CP102262_1_865.
- H+ + NADH + (2E)-Hexadecenoyl-[acp] => NAD + hexadecanoyl-acp in the cytosol. Hexadecanoyl-[acyl-carrier protein]:malonyl-CoA C-acyltransferase(decarboxylating, oxoacyl- and enoyl-reducing) (EC 2.3.1.85, 2.3.1.86), encoded by CP102262_1_558 or CP102262_1_865.
- H+ + NADPH + (2E)-Hexadecenoyl-[acp] => NADP + hexadecanoyl-acp in the cytosol. Hexadecanoyl-[acyl-carrier protein:malonyl-CoA C-acyltransferase(decarboxylating, oxoacyl- and enoyl-reducing and thioester-hydrolysing) (EC 2.3.1.85, 2.3.1.86), encoded by CP102262_1_1989 or CP102262_1_558 or CP102262_1_865.
- H+ + NADH + (2E)-Hexadecenoyl-[acp] => NAD + Palmitoyl-ACP in the cytosol. trans hexadecenoyl-[acp] reductase (EC 1.3.1.9), no gene assigned.
- H+ + Malonyl-acyl-carrierprotein- + Palmitoyl-ACP => CO2 + ACP + 3-Oxooctadecanoyl-[acyl-carrier protein] in the cytosol. 3-oxoacyl-[acyl-carrier-protein] synthase (n-C18:0) (EC 2.3.1.179, 2.3.1.41), encoded by CP102262_1_775.
- H+ + NADPH + 3-Oxooctadecanoyl-[acyl-carrier protein] <=> NADP + R-3-Hydroxyoctadecanoyl-acyl-carrierprotein- in the cytosol. 3-oxoacyl-[acyl-carrier-protein] reductase (n-C18:0) (EC 1.1.1.100), encoded by CP102262_1_289.
- R-3-Hydroxyoctadecanoyl-acyl-carrierprotein- => H2O + trans-octadec-2-enoyl-[acyl-carrier protein] in the cytosol. 3-hydroxyacyl-[acyl-carrier-protein] dehydratase (n-C18:0) (EC 4.2.1.59), encoded by CP102262_1_1305.
- H+ + NADPH + (2E)-Hexadecenoyl-[acp] <=> NADP + Palmitoyl-ACP in the cytosol. trans hexadecenoyl-[acp] reductase (NADPH, B-specific) (EC 1.3.1.10, 1.3.1.104, 1.3.1.39), encoded by CP102262_1_1989.
- (R)-3-Hydroxyoctanoyl-[acyl-carrier protein] => H2O + (2E)-Octenoyl-[acp] in the cytosol. (3R)-3-Hydroxybutanoyl-[acyl-carrier-protein] hydro-lyase (EC 2.3.1.85, 2.3.1.86), encoded by CP102262_1_1305 or CP102262_1_558 or CP102262_1_865.
- H+ + NADH + (2E)-Octenoyl-[acp] => NAD + Octanoyl-ACP in the cytosol. Octanoyl-[acyl-carrier protein]:malonyl-CoA C-acyltransferase(decarboxylating, oxoacyl- and enoyl-reducing) (EC 2.3.1.85, 2.3.1.86), encoded by CP102262_1_558 or CP102262_1_865.
- H+ + Octanoyl-ACP + Malonyl-acyl-carrierprotein- => CO2 + 3-oxodecanoyl-acp + ACP in the cytosol. Octanoyl-[acyl-carrier protein]:malonyl-[acyl-carrier-protein] C-acyltransferase (decarboxylating) (EC 2.3.1.85, 2.3.1.86), encoded by CP102262_1_1100 or CP102262_1_558 or CP102262_1_775 or CP102262_1_865.
- H+ + NADPH + 3-oxodecanoyl-acp => NADP + (R)-3-Hydroxydecanoyl-[acyl-carrier protein] in the cytosol. (3R)-3-Hydroxydecanoyl-[acyl-carrier-protein]:NADP+ oxidoreductase (EC 2.3.1.85, 2.3.1.86), encoded by CP102262_1_289 or CP102262_1_558 or CP102262_1_865.
- (R)-3-Hydroxydecanoyl-[acyl-carrier protein] <=> H2O + (2E)-Decenoyl-[acp] in the cytosol. (3R)-3-Hydroxybutanoyl-[acyl-carrier-protein] hydro-lyase (EC 2.3.1.85, 2.3.1.86), encoded by CP102262_1_1305 or CP102262_1_558 or CP102262_1_865.
- H+ + NADH + (2E)-Decenoyl-[acp] => NAD + Decanoyl-ACP in the cytosol. Decanoyl-[acyl-carrier protein]:malonyl-CoA C-acyltransferase(decarboxylating, oxoacyl- and enoyl-reducing) (EC 2.3.1.85, 2.3.1.86), encoded by CP102262_1_558 or CP102262_1_865.
- H+ + Decanoyl-ACP + Malonyl-acyl-carrierprotein- => CO2 + 3-oxododecanoyl-acp + ACP in the cytosol. Decanoyl-[acyl-carrier protein]:malonyl-[acyl-carrier-protein] C-acyltransferase (decarboxylating) (EC 2.3.1.85, 2.3.1.86), encoded by CP102262_1_1100 or CP102262_1_558 or CP102262_1_775 or CP102262_1_865.
- NADP + D-3-Hydroxydodecanoyl-[acp] <=> H+ + NADPH + 3-oxododecanoyl-acp in the cytosol. (3R)-3-Hydroxydodecanoyl-[acyl-carrier-protein]:NADP+ oxidoreductase (EC 2.3.1.85, 2.3.1.86), encoded by CP102262_1_289 or CP102262_1_558 or CP102262_1_865.
- H+ + NADPH + (2E)-Decenoyl-[acp] => NADP + Decanoyl-ACP in the cytosol. Decanoyl-[acyl-carrier protein]:malonyl-CoA C-acyltransferase(decarboxylating, oxoacyl- and enoyl-reducing and thioester-hydrolysing) (EC 2.3.1.85, 2.3.1.86), encoded by CP102262_1_1989 or CP102262_1_558 or CP102262_1_865.
- H+ + NADPH + (2E)-Octenoyl-[acp] => NADP + Octanoyl-ACP in the cytosol. Octanoyl-[acyl-carrier protein]:malonyl-CoA C-acyltransferase(decarboxylating, oxoacyl- and enoyl-reducing and thioester-hydrolysing) (EC 2.3.1.85, 2.3.1.86), encoded by CP102262_1_1989 or CP102262_1_558 or CP102262_1_865.
- HMA <=> H2O + (2E)-Tetradecenoyl-[acp] in the cytosol. (3R)-3-Hydroxypalmitoyl-[acyl-carrier-protein] hydro-lyase (EC 2.3.1.85, 2.3.1.86), encoded by CP102262_1_1305 or CP102262_1_558 or CP102262_1_865.
- H+ + NADH + (2E)-Tetradecenoyl-[acp] => NAD + Myristoyl-ACP in the cytosol. Tetradecanoyl-[acyl-carrier protein]:malonyl-CoA C-acyltransferase(decarboxylating, oxoacyl- and enoyl-reducing) (EC 2.3.1.85, 2.3.1.86), encoded by CP102262_1_558 or CP102262_1_865.
- H+ + Myristoyl-ACP + Malonyl-acyl-carrierprotein- => CO2 + 3-oxohexadecanoyl-acp + ACP in the cytosol. Tetradecanoyl-[acyl-carrier protein]:malonyl-[acyl-carrier-protein] C-acyltransferase (decarboxylating) (EC 2.3.1.85, 2.3.1.86), encoded by CP102262_1_1100 or CP102262_1_558 or CP102262_1_775 or CP102262_1_865.
- NADP + R-3-hydroxypalmitoyl-acyl-carrierprotein- <=> H+ + NADPH + 3-oxohexadecanoyl-acp in the cytosol. (3R)-3-Hydroxypalmitoyl-[acyl-carrier-protein]:NADP+ oxidoreductase (EC 2.3.1.85, 2.3.1.86), encoded by CP102262_1_289 or CP102262_1_558 or CP102262_1_865.
- H+ + NADPH + (2E)-Tetradecenoyl-[acp] => NADP + Myristoyl-ACP in the cytosol. Tetradecanoyl-[acyl-carrier protein]:malonyl-CoA C-acyltransferase(decarboxylating, oxoacyl- and enoyl-reducing and thioester-hydrolysing) (EC 2.3.1.85, 2.3.1.86), encoded by CP102262_1_1989 or CP102262_1_558 or CP102262_1_865.
- NADP + (R)-3-Hydroxybutanoyl-[acyl-carrier protein] <=> H+ + NADPH + Acetoacetyl-ACP in the cytosol. (3R)-3-Hydroxybutanoyl-[acyl-carrier protein]:NADP+ oxidoreductase (EC 2.3.1.85, 2.3.1.86), encoded by CP102262_1_289 or CP102262_1_558 or CP102262_1_865.
- H+ + Malonyl-acyl-carrierprotein- + Acetyl-ACP => CO2 + Acetoacetyl-ACP + ACP in the cytosol. Acyl-[acyl-carrier-protein]:malonyl-[acyl-carrier-protein] C-acyltransferase (decarboxylating) (EC 2.3.1.85, 2.3.1.86), encoded by CP102262_1_1100 or CP102262_1_558 or CP102262_1_775 or CP102262_1_865.
- H+ + NADPH + (2E)-Dodecenoyl-[acp] => NADP + Dodecanoyl-ACP in the cytosol. Dodecanoyl-[acyl-carrier protein]: malonyl-CoA C-acyltransferase(decarboxylating, oxoacyl- and enoyl-reducing and thioester-hydrolysing) (EC 2.3.1.85, 2.3.1.86), encoded by CP102262_1_1989 or CP102262_1_558 or CP102262_1_865.
- H+ + NADPH + 4-methyl-3-oxo-hexanoyl-ACP <=> NADP + 4-methyl-3-hydroxy-hexanoyl-ACP in the cytosol. 4-methyl-3-oxo-hexanoyl-ACP:NADP+ oxidoreductase (EC 1.1.1.100), encoded by CP102262_1_289.
- H+ + NADPH + 6-methyl-3-oxo-octanoyl-ACP <=> NADP + 6-methyl-3-hydroxy-octanoyl-ACP in the cytosol. 6-methyl-3-oxo-octanoyl-ACP:NADP+ oxidoreductase (EC 1.1.1.100), encoded by CP102262_1_289.
- H+ + NADPH + 8-methyl-3-oxo-decanoyl-ACP <=> NADP + 8-methyl-3-hydroxy-decanoyl-ACP in the cytosol. 8-methyl-3-oxo-decanoyl-ACP:NADP+ oxidoreductase (EC 1.1.1.100), encoded by CP102262_1_289.
- H+ + NADPH + 10-methyl-3-oxo-dodecanoyl-ACP <=> NADP + 10-methyl-3-hydroxy-dodecanoyl-ACP in the cytosol. 10-methyl-3-oxo-dodecanoyl-ACP:NADP+ oxidoreductase (EC 1.1.1.100), encoded by CP102262_1_289.
- H+ + NADPH + 12-methyl-3-oxo-tetra-decanoyl-ACP <=> NADP + 12-methyl-3-hydroxy-tetra-decanoyl-ACP in the cytosol. 12-methyl-3-oxo-tetra-decanoyl-ACP:NADP+ oxidoreductase (EC 1.1.1.100), encoded by CP102262_1_289.
- H+ + NADPH + 14-methyl-3-oxo-hexa-decanoyl-ACP <=> NADP + 14-methyl-3-hydroxy-hexa-decanoyl-ACP in the cytosol. 14-methyl-3-oxo-hexa-decanoyl-ACP:NADP+ oxidoreductase (EC 1.1.1.100), encoded by CP102262_1_289.
- H+ + NADPH + 5-methyl-3-oxo-hexanoyl-ACP <=> NADP + 5-methyl-3-hydroxy-hexanoyl-ACP in the cytosol. 5-methyl-3-oxo-hexanoyl-ACP:NADP+ oxidoreductase (EC 1.1.1.100), encoded by CP102262_1_289.
- H+ + NADPH + 7-methyl-3-oxo-octanoyl-ACP <=> NADP + 7-methyl-3-hydroxy-octanoyl-ACP in the cytosol. 7-methyl-3-oxo-octanoyl-ACP:NADP+ oxidoreductase (EC 1.1.1.100), encoded by CP102262_1_289.
- H+ + NADPH + 9-methyl-3-oxo-decanoyl-ACP <=> NADP + 9-methyl-3-hydroxy-decanoyl-ACP in the cytosol. 9-methyl-3-oxo-decanoyl-ACP:NADP+ oxidoreductase (EC 1.1.1.100), encoded by CP102262_1_289.
- H+ + NADPH + 11-methyl-3-oxo-dodecanoyl-ACP <=> NADP + 11-methyl-3-hydroxy-dodecanoyl-ACP in the cytosol. 11-methyl-3-oxo-dodecanoyl-ACP:NADP+ oxidoreductase (EC 1.1.1.100), encoded by CP102262_1_289.
- H+ + NADPH + 13-methyl-3-oxo-tetra-decanoyl-ACP <=> NADP + 13-methyl-3-hydroxy-tetra-decanoyl-ACP in the cytosol. 13-methyl-3-oxo-tetra-decanoyl-ACP:NADP+ oxidoreductase (EC 1.1.1.100), encoded by CP102262_1_289.
- H+ + NADPH + 15-methyl-3-oxo-hexa-decanoyl-ACP <=> NADP + 15-methyl-3-hydroxy-hexa-decanoyl-ACP in the cytosol. 15-methyl-3-oxo-hexa-decanoyl-ACP:NADP+ oxidoreductase (EC 1.1.1.100), encoded by CP102262_1_289.
- H+ + NADPH + 4-methyl-3-oxo-pentanoyl-ACP <=> NADP + 4-methyl-3-hydroxy-pentanoyl-ACP in the cytosol. 4-methyl-3-oxo-pentanoyl-ACP:NADP+ oxidoreductase (EC 1.1.1.100), encoded by CP102262_1_289.
- H+ + NADPH + 6-methyl-3-oxo-heptanoyl-ACP <=> NADP + 6-methyl-3-hydroxy-heptanoyl-ACP in the cytosol. 6-methyl-3-oxo-heptanoyl-ACP:NADP+ oxidoreductase (EC 1.1.1.100), encoded by CP102262_1_289.
- H+ + NADPH + 8-methyl-3-oxo-nonanoyl-ACP <=> NADP + 8-methyl-3-hydroxy-nonanoyl-ACP in the cytosol. 8-methyl-3-oxo-nonanoyl-ACP:NADP+ oxidoreductase (EC 1.1.1.100), encoded by CP102262_1_289.
- H+ + NADPH + 10-methyl-3-oxo-undecanoyl-ACP <=> NADP + 10-methyl-3-hydroxy-undecanoyl-ACP in the cytosol. 10-methyl-3-oxo-undecanoyl-ACP:NADP+ oxidoreductase (EC 1.1.1.100), encoded by CP102262_1_289.
- H+ + NADPH + 12-methyl-3-oxo-tridecanoyl-ACP <=> NADP + 12-methyl-3-hydroxy-tridecanoyl-ACP in the cytosol. 12-methyl-3-oxo-tridecanoyl-ACP:NADP+ oxidoreductase (EC 1.1.1.100), encoded by CP102262_1_289.
- H+ + NADPH + 14-methyl-3-oxo-pentadecanoyl-ACP <=> NADP + 14-methyl-3-hydroxy-pentadecanoyl-ACP in the cytosol. 14-methyl-3-oxo-pentadecanoyl-ACP:NADP+ oxidoreductase (EC 1.1.1.100), encoded by CP102262_1_289.
- H+ + NADPH + 3-Oxooctodecanoyl-ACP <=> NADP + 3-Hydroxyoctodecanoyl-ACP in the cytosol. 3-Hydroxyoctodecanoyl-ACP:NADP+ oxidoreductase (EC 1.1.1.100), encoded by CP102262_1_289.
- H+ + NADH + trans-2,3-Dehydroacyl-[acyl-carrier protein] => NAD + Acyl-[acyl-carrier protein] in the cytosol. acyl-[acyl-carrier-protein]:NAD+ oxidoreductase (EC 1.3.1.9), no gene assigned.
- H+ + NADPH + trans-2,3-Dehydroacyl-[acyl-carrier protein] => NADP + Acyl-[acyl-carrier protein] in the cytosol. Acyl-[acyl-carrier protein]:NADP+ oxidoreductase (A-specific) (EC 1.3.1.10, 1.3.1.104, 1.3.1.39), encoded by CP102262_1_1989.
- R-3-hydroxypalmitoyl-acyl-carrierprotein- <=> H2O + 2-Hexadecenoyl-[acyl-carrier protein] in the cytosol. (3R)-3-Hydroxypalmitoyl-[acyl-carrier protein] hydro-lyase (EC 4.2.1.59), encoded by CP102262_1_1305.
- H+ + NADH + (2E)-Octadecenoyl-[acp] => NAD + Stearoyl-[acyl-carrier protein] in the cytosol. rxn07579 (EC 1.3.1.9), no gene assigned.
- H+ + Malonyl-acyl-carrierprotein- + cis-dec-3-enoyl-[acyl-carrier protein] => CO2 + ACP + 3-oxo-cis-dodec-5-enoyl-[acyl-carrier protein] in the cytosol. 3-oxoacyl-[acyl-carrier-protein] synthase (n-C12:1) (EC 2.3.1.179, 2.3.1.41), encoded by CP102262_1_775.
- H+ + NADPH + 3-oxo-cis-dodec-5-enoyl-[acyl-carrier protein] <=> NADP + (R)-3-hydroxy-cis-dodec-5-enoyl-[acyl-carrier protein] in the cytosol. 3-oxoacyl-[acyl-carrier-protein] reductase (n-C12:1) (EC 1.1.1.100), encoded by CP102262_1_289.
- (R)-3-hydroxy-cis-dodec-5-enoyl-[acyl-carrier protein] => H2O + trans-3-cis-5-dodecenoyl-[acyl-carrier protein] in the cytosol. 3-hydroxyacyl-[acyl-carrier-protein] dehydratase (n-C12:1) (EC 4.2.1.59), encoded by CP102262_1_1305.
- H+ + NADH + trans-3-cis-5-dodecenoyl-[acyl-carrier protein] <=> NAD + cis-dodec-5-enoyl-[acyl-carrier protein] in the cytosol. enoyl-[acyl-carrier-protein] reductase (NADH) (n-C12:1) (EC 1.3.1.9), no gene assigned.
- H+ + Malonyl-acyl-carrierprotein- + cis-dodec-5-enoyl-[acyl-carrier protein] => CO2 + ACP + 3-oxo-cis-myristol-7-eoyl-[acyl-carrier protein] in the cytosol. 3-oxoacyl-[acyl-carrier-protein] synthase (n-C14:1) (EC 2.3.1.179, 2.3.1.41), encoded by CP102262_1_775.
- H+ + NADPH + 3-oxo-cis-myristol-7-eoyl-[acyl-carrier protein] <=> NADP + (R)-3-hydroxy-cis-myristol-7-eoyl-[acyl-carrier protein] in the cytosol. 3-oxoacyl-[acyl-carrier-protein] reductase (n-C14:1) (EC 1.1.1.100), encoded by CP102262_1_289.
- (R)-3-hydroxy-cis-myristol-7-eoyl-[acyl-carrier protein] => H2O + trans-3-cis-7-myristoleoyl-[acyl-carrier protein] in the cytosol. 3-hydroxyacyl-[acyl-carrier-protein] dehydratase (n-C14:1) (EC 4.2.1.59), encoded by CP102262_1_1305.
- H+ + NADH + trans-3-cis-7-myristoleoyl-[acyl-carrier protein] <=> NAD + Tetradecenoyl-ACP in the cytosol. enoyl-[acyl-carrier-protein] reductase (NADH) (n-C14:1) (EC 1.3.1.9), no gene assigned.
- H+ + Malonyl-acyl-carrierprotein- + Tetradecenoyl-ACP => CO2 + ACP + 3-oxo-cis-palm-9-eoyl-[acyl-carrier protein] in the cytosol. 3-oxoacyl-[acyl-carrier-protein] synthase (n-C16:1) (EC 2.3.1.179, 2.3.1.41), encoded by CP102262_1_775.
- H+ + NADPH + 3-oxo-cis-palm-9-eoyl-[acyl-carrier protein] <=> NADP + (R)-3-hydroxy-cis-palm-9-eoyl-[acyl-carrier protein] in the cytosol. 3-oxoacyl-[acyl-carrier-protein] reductase (n-C16:1) (EC 1.1.1.100), encoded by CP102262_1_289.
- (R)-3-hydroxy-cis-palm-9-eoyl-[acyl-carrier protein] => H2O + trans-3-cis-9-palmitoleoyl-[acyl-carrier protein] in the cytosol. 3-hydroxyacyl-[acyl-carrier-protein] dehydratase (n-C16:1) (EC 4.2.1.59), encoded by CP102262_1_1305.
- H+ + NADH + trans-3-cis-9-palmitoleoyl-[acyl-carrier protein] <=> NAD + Hexadecenoyl-ACP in the cytosol. enoyl-[acyl-carrier-protein] reductase (NADH) (n-C16:1) (EC 1.3.1.9), no gene assigned.
- H+ + Malonyl-acyl-carrierprotein- + Hexadecenoyl-ACP => CO2 + ACP + 3-oxo-cis-vacc-11-enoyl-[acyl-carrier protein] in the cytosol. 3-oxoacyl-[acyl-carrier-protein] synthase (n-C18:1) (EC 2.3.1.179, 2.3.1.41), encoded by CP102262_1_775.
- H+ + NADPH + 3-oxo-cis-vacc-11-enoyl-[acyl-carrier protein] <=> NADP + (R)-3-hydroxy-cis-vacc-11-enoyl-[acyl-carrier protein] in the cytosol. 3-oxoacyl-[acyl-carrier-protein] reductase (n-C18:1) (EC 1.1.1.100), encoded by CP102262_1_289.
- (R)-3-hydroxy-cis-vacc-11-enoyl-[acyl-carrier protein] => H2O + trans-3-cis-11-vacceoyl-[acyl-carrier protein] in the cytosol. 3-hydroxyacyl-[acyl-carrier-protein] dehydratase (n-C18:1) (EC 4.2.1.59), encoded by CP102262_1_1305.
- H+ + NADH + trans-3-cis-11-vacceoyl-[acyl-carrier protein] <=> NAD + Octadecenoyl-ACP in the cytosol. enoyl-[acyl-carrier-protein] reductase (NADH) (n-C18:1) (EC 1.3.1.9), no gene assigned.
- H+ + NADPH + trans-3-cis-11-vacceoyl-[acyl-carrier protein] <=> NADP + Octadecenoyl-ACP in the cytosol. enoyl-[acyl-carrier-protein] reductase (NADPH) (n-C18:1) (EC 1.3.1.10, 1.3.1.104, 1.3.1.39), encoded by CP102262_1_1989.
- H+ + NADPH + trans-3-cis-9-palmitoleoyl-[acyl-carrier protein] <=> NADP + Hexadecenoyl-ACP in the cytosol. enoyl-[acyl-carrier-protein] reductase (NADPH) (n-C16:1) (EC 1.3.1.10, 1.3.1.104, 1.3.1.39), encoded by CP102262_1_1989.
- H+ + NADPH + trans-3-cis-7-myristoleoyl-[acyl-carrier protein] <=> NADP + Tetradecenoyl-ACP in the cytosol. enoyl-[acyl-carrier-protein] reductase (NADPH) (n-C14:1) (EC 1.3.1.10, 1.3.1.104, 1.3.1.39), encoded by CP102262_1_1989.
- H+ + NADPH + trans-3-cis-5-dodecenoyl-[acyl-carrier protein] <=> NADP + cis-dodec-5-enoyl-[acyl-carrier protein] in the cytosol. enoyl-[acyl-carrier-protein] reductase (NADPH) (n-C12:1) (EC 1.3.1.10, 1.3.1.104, 1.3.1.39), encoded by CP102262_1_1989.
- 12 H+ + 8 NADPH + 4 Malonyl-acyl-carrierprotein- + Iso-C6:0 ACP => 4 CO2 + 4 H2O + 8 NADP + 4 ACP + Iso-C14:0 ACP in the cytosol. b-ketoacyl synthetase (Iso-C14:0) (EC 2.3.1.179, 2.3.1.41), encoded by CP102262_1_775.
- 12 H+ + 8 NADPH + 4 Malonyl-acyl-carrierprotein- + Iso-C7:0 ACP => 4 CO2 + 4 H2O + 8 NADP + 4 ACP + iso-C15:0 ACP in the cytosol. b-ketoacyl synthetase (Iso-C15:0) (EC 2.3.1.179, 2.3.1.41), encoded by CP102262_1_775.
- 15 H+ + 10 NADPH + 5 Malonyl-acyl-carrierprotein- + Fatty Acid (n-C5:0 ACP) => 5 CO2 + 5 H2O + 10 NADP + 5 ACP + pentadecanoyl-ACP (n-C15:0ACP) in the cytosol. b-ketoacyl synthetase (C15:0) (EC 2.3.1.179, 2.3.1.41), encoded by CP102262_1_775.
- 15 H+ + 10 NADPH + 5 Malonyl-acyl-carrierprotein- + Iso-C6:0 ACP => 5 CO2 + 5 H2O + 10 NADP + 5 ACP + Iso-C16:0 ACP in the cytosol. b-ketoacyl synthetase (Iso-C16:0) (EC 2.3.1.179, 2.3.1.41), encoded by CP102262_1_775.
- 18 H+ + 12 NADPH + 6 Malonyl-acyl-carrierprotein- + Fatty Acid (n-C5:0 ACP) => 6 CO2 + 6 H2O + 12 NADP + 6 ACP + heptadecanoyl-ACP (n-C17:0ACP) in the cytosol. b-ketoacyl synthetase (C17:0) (EC 2.3.1.179, 2.3.1.41), encoded by CP102262_1_775.